A KEGG organism pathway
Organism: Proteus mirabilis CYPV1 (Prokaryotes > Bacteria > Enterobacteria > Proteus)
Projected from a reference pathway through KEGG orthologs, so not all of it need apply to this organism.
Only part of this genome's gene assignments is listed here.

Reactions:
* di-trans,poly-cis-Undecaprenyl diphosphate => di-trans,poly-cis-Undecaprenyl phosphate. di-trans,poly-cis-Undecaprenyl diphosphate + H2O <=> di-trans,poly-cis-Undecaprenyl phosphate + Orthophosphate (R05627, EC 3.6.1.27). Catalysed by undecaprenyl-diphosphatase: AOB99_05760.
* UDP-N-acetyl-D-glucosamine + di-trans,poly-cis-Undecaprenyl phosphate => N-Acetyl-alpha-D-glucosaminyl-diphospho-ditrans,octacis-undecaprenol. UDP-N-acetyl-D-glucosamine + di-trans,poly-cis-Undecaprenyl phosphate <=> N-Acetyl-alpha-D-glucosaminyl-diphospho-ditrans,octacis-undecaprenol + UMP (R12859, EC 2.7.8.33). Catalysed by UDP-GlcNAc:undecaprenyl-phosphate/decaprenyl-phosphate GlcNAc-1-phosphate transferase: AOB99_01000.

Name of this pathway: Teichoic acid biosynthesis - Proteus mirabilis CYPV1
KEGG pathway pvl00552
Class: Metabolism > Glycan biosynthesis and metabolism
